Glycerolipid metabolism in Helicobacter pylori P12
Subsystem of 570508.6 (emmamglass/Bacterial_Pathogens_GENRE_Database), a genome-scale metabolic model of Helicobacter pylori P12. It holds 5 reactions and 7 genes.
The model file names no subsystems; reactions are grouped by the subsystem or pathway that their identifiers have in BiGG, VMH, KEGG or MetaCyc, so a group may be only a fragment of its pathway.
The model names genes by KEGG entries, such as mhw:ACT01_07725. These are probably homologs, not this organism's own genes.

- Diglucosyl-diacylglycerol + Phosphatidylglycerol <=> Glycerophosphoglycoglycerolipid + 1,2-Diacyl-sn-glycerol in the cytosol. Phosphatidylglycerol:Membrane-Derived-Oligosaccharide-D-Glucose Glycerophosphotransferase (EC 2.7.8.20), encoded by mhw:ACT01_07725 or rxy:Rxyl_0854.
- UDP-glucose + 1,2-Diacyl-sn-glycerol <=> Glcbeta1->3acyl2Gro + UDP in the cytosol. UDPglucose:1,2-diacylglycerol 3-D-glucosyltransferase (EC 2.4.1.157, 2.4.1.336), encoded by mpz:Marpi_0366.
- ATP + 1,2-Diacyl-sn-glycerol <=> 1,2-diacyl-sn-glycerol 3-phosphate + ADP + H+ in the cytosol. ATP:1,2-diacylglycerol 3-phosphotransferase (EC 2.7.1.107), encoded by hpp:HPP12_0710.
- CoA + 2 H+ + 1,2-diacyl-sn-glycerol 3-phosphate <=> 1-Acyl-sn-glycerol 3-phosphate + Acyl-CoA in the cytosol. Acyl-Coa:1-Acyl-Sn-Glycerol-3-Phosphate 2-O-Acyltransferase (EC 2.3.1.51), encoded by hpp:HPP12_1311.
- Glycerol-3-phosphate + Acyl-CoA + H+ <=> 1-Acyl-sn-glycerol 3-phosphate + CoA in the cytosol. acyl-CoA:sn-glycerol-3-phosphate 1-O-acyltransferase (EC 2.3.1.15), encoded by hpp:HPP12_0202 or hpy:HP1509.

Genes: mpz:Marpi_0366, hpp:HPP12_0202, hpy:HP1509, mhw:ACT01_07725, rxy:Rxyl_0854, hpp:HPP12_0710, hpp:HPP12_1311